One subsystem of 2702.96 (emmamglass/Gardnerella_Pangenome), a genome-scale metabolic model of Gardnerella vaginalis: 10 reactions and 9 genes.
The model file names no subsystems; reactions are grouped by the subsystem or pathway that their identifiers have in BiGG, VMH, KEGG or MetaCyc, so a group may be only a fragment of its pathway.
Gene identifiers with a prefix, such as bang:BBAG_1461, appear to be sequence matches in KEGG and can belong to other species.

1. ATP:pantothenate 4'-phosphotransferase, EC 2.7.1.33, 2.7.1.34
   Pantetheine + ATP ⇌ Phosphopantetheine + ADP + H+  (cytosol)
   Genes: bang:BBAG_1461

2. Pantetheine-Phosphate Adenylyltransferase, EC 2.7.7.3
   ATP + Phosphopantetheine → Dephospho-CoA + PPi  (cytosol)
   Genes: bast:BAST_0346

3. Dephospho-Coa Kinase, EC 2.7.1.24
   ATP + Dephospho-CoA → ADP + CoA + H+  (cytosol)
   Genes: pdo:PSDT_0930

4. ATP:pantothenate 4'-phosphotransferase, EC 2.7.1.33
   PAN + ATP ⇌ 4-phosphopantothenate + ADP + H+  (cytosol)
   Genes: bang:BBAG_1461

5. ATP:pantothenate 4'-phosphotransferase, EC 2.7.1.33
   N-Pantothenoylcysteine + ATP ⇌ (R)-4'-Phosphopantothenoyl-L-cysteine + ADP + H+  (cytosol)
   Genes: bang:BBAG_1461

6. Acetolactate Synthase, EC 2.2.1.6
   2 Pyruvate + H+ → ALCTT + CO2  (cytosol)
   Genes: bsca:BBSC_2168 or btp:D805_0308

7. 2,3-Dihydroxy-3-Methylbutanoate:Nadp+ Oxidoreductase (Isomerizing), EC 1.1.1.86
   NADPH + H+ + ALCTT ⇌ 2,3-Dihydroxy-isovalerate + NADP  (cytosol)
   Genes: bbv:HMPREF9228_0108

8. 2,3-Dihydroxy-3-methylbutanoate hydro-lyase, EC 4.2.1.9
   2,3-Dihydroxy-isovalerate → H2O + 3-Methyl-2-oxobutanoate  (cytosol)
   Genes: bpsp:AH67_03480

9. CoA:apo-[acyl-carrier-protein] pantetheinephosphotransferase, EC 2.7.8.-, 2.7.8.7
   apo-ACP + CoA ⇌ Adenosine 3-5-bisphosphate + ACP  (cytosol)
   Genes: bast:BAST_1437

10. (R)-Pantoate:NADP+ 2-oxidoreductase, EC 1.1.1.169
   Pantoate + NADP ⇌ 2-Dehydropantoate + NADPH + H+  (cytosol)
   Genes: gva:HMPREF0424_1333

Subsystem: Pantothenate and CoA biosynthesis